One subsystem of 699186.6 (emmamglass/Bacterial_Pathogens_GENRE_Database), a genome-scale metabolic model of Enterococcus faecalis R712: 5 reactions and 11 genes.
The model file names no subsystems; reactions are grouped by the subsystem or pathway that their identifiers have in BiGG, VMH, KEGG or MetaCyc, so a group may be only a fragment of its pathway.
Identifiers like efa:EF1039 are KEGG genes, often of other species, which seem to stand in for this genome's matching genes.

1. 5-amino-6-(5-phosphoribitylamino)uracil phosphatase, EC 3.1.3.-, 3.1.3.104
   5-Amino-6--5-phosphoribitylaminouracil + H2O → 4--1-D-Ribitylamino-5-aminouracil + Phosphate  (cytosol)
   Genes: efa:EF1039 or anm:GFC28_401 or bql:LL3_03721 or vig:BKP57_17365 or erm:EYR00_04730 or bpum:BW16_17355 or oih:OB2536 or sscz:RN70_09385

2. Fad Pyrophosphatase, EC 3.6.1.18, 3.6.1.9
   H2O + FAD → AMP + FMN + 2 H+  (cytosol)

3. ATP:riboflavin 5'-phosphotransferase, EC 2.7.1.26
   Riboflavin + ATP ⇌ FMN + ADP  (cytosol)
   Genes: sbr:SY1_23010 or efl:EF62_1737 or clo:HMPREF0868_0253

4. ATP:FMN adenylyltransferase, EC 2.7.7.2
   ATP + FMN → FAD + PPi  (cytosol)
   Genes: sbr:SY1_23010 or efl:EF62_1737 or clo:HMPREF0868_0253

5. Fmn Hydrolase, EC 3.1.3.-, 3.1.3.102, 3.1.3.2
   H2O + FMN → Phosphate + H+ + Riboflavin  (cytosol)
   Genes: erm:EYR00_04730

Genes: efa:EF1039, anm:GFC28_401, bql:LL3_03721, vig:BKP57_17365, erm:EYR00_04730, bpum:BW16_17355, oih:OB2536, sscz:RN70_09385, sbr:SY1_23010, efl:EF62_1737, clo:HMPREF0868_0253

Subsystem: Riboflavin metabolism